# Carbon metabolism - Paracoccus jeotgali
KEGG pathway paru01200
Organism: Paracoccus jeotgali (Prokaryotes > Bacteria > Alphaproteobacteria > Paracoccus)
Genes are placed on KEGG's reference pathway by orthology. The organism may not use every step.
Class: Pathway map

[Pentose phosphate pathway (Pentose phosphate cycle) (module M00004, complete in this genome)]
1. beta-D-Glucose 6-phosphate => D-Glucono-1,5-lactone 6-phosphate. beta-D-Glucose 6-phosphate + NADP+ <=> D-Glucono-1,5-lactone 6-phosphate + NADPH + H+ (R02736, EC 1.1.1.363, 1.1.1.49). Catalysed by glucose-6-phosphate 1-dehydrogenase: zwf (CYR75_02885). Alternatively: beta-D-Glucose 6-phosphate + NAD+ <=> D-Glucono-1,5-lactone 6-phosphate + NADH + H+ (R10907, EC 1.1.1.363). Catalysed by glucose-6-phosphate 1-dehydrogenase: zwf.
2. D-Glucono-1,5-lactone 6-phosphate => 6-Phospho-D-gluconate. D-Glucono-1,5-lactone 6-phosphate + H2O <=> 6-Phospho-D-gluconate (R02035, EC 3.1.1.31). Catalysed by 6-phosphogluconolactonase: pgl (CYR75_02890).
3. 6-Phospho-D-gluconate => D-Ribulose 5-phosphate. 6-Phospho-D-gluconate + NADP+ <=> D-Ribulose 5-phosphate + CO2 + NADPH + H+ (R01528, EC 1.1.1.44). Catalysed by 6-phosphogluconate dehydrogenase: CYR75_11675. Alternatively: 6-Phospho-D-gluconate + NAD+ <=> D-Ribulose 5-phosphate + CO2 + NADH + H+ (R10221, EC 1.1.1.343). Catalysed by 6-phosphogluconate dehydrogenase: CYR75_11675.
4. D-Ribulose 5-phosphate <=> D-Xylulose 5-phosphate (R01529, EC 5.1.3.1). Catalysed by ribulose-phosphate 3-epimerase: CYR75_09905.
5. From the product of step 3: D-Ribulose 5-phosphate <=> D-Ribose 5-phosphate. D-Ribose 5-phosphate <=> D-Ribulose 5-phosphate (R01056, EC 5.3.1.6). Catalysed by ribose 5-phosphate isomerase A: CYR75_06810.
6. D-Ribose 5-phosphate + D-Xylulose 5-phosphate <=> Sedoheptulose 7-phosphate + D-Glyceraldehyde 3-phosphate. Sedoheptulose 7-phosphate + D-Glyceraldehyde 3-phosphate <=> D-Ribose 5-phosphate + D-Xylulose 5-phosphate (R01641, EC 2.2.1.1). Catalysed by transketolase: tkt (CYR75_03795).
7. Sedoheptulose 7-phosphate + D-Glyceraldehyde 3-phosphate <=> D-Erythrose 4-phosphate + D-Fructose 6-phosphate (R08575, EC 2.2.1.2). Catalysed by transaldolase: fsa (CYR75_08475).
8. D-Erythrose 4-phosphate + D-Xylulose 5-phosphate <=> D-Fructose 6-phosphate + D-Glyceraldehyde 3-phosphate. D-Fructose 6-phosphate + D-Glyceraldehyde 3-phosphate <=> D-Erythrose 4-phosphate + D-Xylulose 5-phosphate (R01067, EC 2.2.1.1). Catalysed by transketolase: tkt.
9. D-Fructose 6-phosphate <=> alpha-D-Glucose 6-phosphate. alpha-D-Glucose 6-phosphate <=> D-Fructose 6-phosphate (R13199, EC 5.3.1.9). Catalysed by glucose-6-phosphate isomerase: CYR75_02895.
10. alpha-D-Glucose 6-phosphate <=> beta-D-Glucose 6-phosphate (R02739, EC 5.3.1.9). Catalysed by glucose-6-phosphate isomerase: CYR75_02895.

[Glycolysis (Embden-Meyerhof pathway), glucose => pyruvate (module M00001, complete in this genome)]
1. alpha-D-Glucose => alpha-D-Glucose 6-phosphate. ATP + alpha-D-Glucose <=> ADP + alpha-D-Glucose 6-phosphate (R01786, EC 2.7.1.2). Catalysed by glucokinase: CYR75_12905.
2. alpha-D-Glucose 6-phosphate <=> D-Fructose 6-phosphate. Reaction R13199 (CYR75_02895), as in step 9 of module M00004.
3. D-Fructose 6-phosphate => D-Fructose 1,6-bisphosphate. ATP + D-Fructose 6-phosphate <=> ADP + D-Fructose 1,6-bisphosphate (R00756, EC 2.7.1.11). Catalysed by 6-phosphofructokinase 2: CYR75_09330.
4. D-Fructose 1,6-bisphosphate <=> Glycerone phosphate + D-Glyceraldehyde 3-phosphate (R01068, EC 4.1.2.13). Catalysed by fructose-bisphosphate aldolase, class II: CYR75_05190; fructose-bisphosphate aldolase, class I: CYR75_03175.
5. Glycerone phosphate <=> D-Glyceraldehyde 3-phosphate. D-Glyceraldehyde 3-phosphate <=> Glycerone phosphate (R01015, EC 5.3.1.1). Catalysed by triosephosphate isomerase (TIM): CYR75_05725.
6. D-Glyceraldehyde 3-phosphate <=> 3-Phospho-D-glyceroyl phosphate. D-Glyceraldehyde 3-phosphate + Orthophosphate + NAD+ <=> 3-Phospho-D-glyceroyl phosphate + NADH + H+ (R01061, EC 1.2.1.12). Catalysed by glyceraldehyde 3-phosphate dehydrogenase (phosphorylating): gap (CYR75_09000).
7. 3-Phospho-D-glyceroyl phosphate <=> 3-Phospho-D-glycerate. ATP + 3-Phospho-D-glycerate <=> ADP + 3-Phospho-D-glyceroyl phosphate (R01512, EC 2.7.2.3). Catalysed by phosphoglycerate kinase: pgk (CYR75_03130).
8. 3-Phospho-D-glycerate <=> 2-Phospho-D-glycerate. 2-Phospho-D-glycerate <=> 3-Phospho-D-glycerate (R01518, EC 5.4.2.12). Catalysed by 2,3-bisphosphoglycerate-independent phosphoglycerate mutase: CYR75_09585.
9. 2-Phospho-D-glycerate <=> Phosphoenolpyruvate. 2-Phospho-D-glycerate <=> Phosphoenolpyruvate + H2O (R00658, EC 4.2.1.11). Catalysed by enolase 1/2/3: CYR75_07415.
10. Phosphoenolpyruvate => Pyruvate. ATP + Pyruvate <=> ADP + Phosphoenolpyruvate (R00200, EC 2.7.1.40). Catalysed by pyruvate kinase: pyk (CYR75_02200).

[Citrate cycle (TCA cycle, Krebs cycle) (module M00009, complete in this genome)]
1. Acetyl-CoA + Oxaloacetate <=> Citrate. Citrate + CoA <=> Acetyl-CoA + H2O + Oxaloacetate (R00351, EC 2.3.3.1, 2.3.3.5). Catalysed by citrate synthase: gltA (CYR75_07015); 2-methylcitrate synthase: CYR75_00755.
2. Citrate => Isocitrate. Citrate <=> cis-Aconitate + H2O (R01325, EC 4.2.1.3). Catalysed by aconitate hydratase: acnA (CYR75_01995). Then: Isocitrate <=> cis-Aconitate + H2O (R01900, EC 4.2.1.3). Catalysed by aconitate hydratase: acnA. Alternatively: Citrate <=> Isocitrate (R01324, EC 4.2.1.3). Catalysed by aconitate hydratase: acnA.
3. Isocitrate => 2-Oxoglutarate. Isocitrate + NADP+ <=> Oxalosuccinate + NADPH + H+ (R01899, EC 1.1.1.42). Catalysed by isocitrate dehydrogenase: CYR75_11570. Then: Oxalosuccinate <=> 2-Oxoglutarate + CO2 (R00268, EC 1.1.1.42). Catalysed by isocitrate dehydrogenase: CYR75_11570. Alternatively: Isocitrate + NADP+ <=> 2-Oxoglutarate + CO2 + NADPH + H+ (R00267, EC 1.1.1.42). Catalysed by isocitrate dehydrogenase: CYR75_11570.
4. 2-Oxoglutarate + Enzyme N6-(lipoyl)lysine => [Dihydrolipoyllysine-residue succinyltransferase] S-succinyldihydrolipoyllysine. 2-Oxoglutarate + Thiamin diphosphate <=> 3-Carboxy-1-hydroxypropyl-ThPP + CO2 (R00621, EC 1.2.4.2). Catalysed by 2-oxoglutarate dehydrogenase E1 component: sucA (CYR75_02940). Then: 3-Carboxy-1-hydroxypropyl-ThPP + Enzyme N6-(lipoyl)lysine <=> [Dihydrolipoyllysine-residue succinyltransferase] S-succinyldihydrolipoyllysine + Thiamin diphosphate (R03316, EC 1.2.4.2). Catalysed by 2-oxoglutarate dehydrogenase E1 component: sucA. Alternatively: 2-Oxoglutarate + Enzyme N6-(lipoyl)lysine <=> [Dihydrolipoyllysine-residue succinyltransferase] S-succinyldihydrolipoyllysine + CO2 (R01700, EC 1.2.4.2). Catalysed by 2-oxoglutarate dehydrogenase E1 component: sucA.
5. [Dihydrolipoyllysine-residue succinyltransferase] S-succinyldihydrolipoyllysine => Succinyl-CoA + Enzyme N6-(dihydrolipoyl)lysine. Succinyl-CoA + Enzyme N6-(dihydrolipoyl)lysine <=> CoA + [Dihydrolipoyllysine-residue succinyltransferase] S-succinyldihydrolipoyllysine (R02570, EC 2.3.1.61). Catalysed by 2-oxoglutarate dehydrogenase E2 component (dihydrolipoamide succinyltransferase): CYR75_02935.
6. Enzyme N6-(dihydrolipoyl)lysine => Enzyme N6-(lipoyl)lysine. Enzyme N6-(dihydrolipoyl)lysine + NAD+ <=> Enzyme N6-(lipoyl)lysine + NADH + H+ (R07618, EC 1.8.1.4). Catalysed by dihydrolipoyl dehydrogenase: lpdA (CYR75_02920), lpdA (CYR75_08520), CYR75_13580.
7. Succinyl-CoA <=> Succinate. ATP + Succinate + CoA <=> ADP + Orthophosphate + Succinyl-CoA (R00405, EC 6.2.1.5). Catalysed by succinyl-CoA synthetase alpha subunit: CYR75_02950; succinyl-CoA synthetase beta subunit: CYR75_02960.
8. Succinate <=> Fumarate. Quinone + Succinate <=> Hydroquinone + Fumarate (R02164, EC 1.3.5.1). Catalysed by succinate dehydrogenase flavoprotein subunit: CYR75_02995; succinate dehydrogenase iron-sulfur subunit: CYR75_03010; succinate dehydrogenase cytochrome b subunit: sdhC (CYR75_02985); succinate dehydrogenase membrane anchor subunit: CYR75_02990.
9. Fumarate <=> (S)-Malate. (S)-Malate <=> Fumarate + H2O (R01082, EC 4.2.1.2). Catalysed by fumarate hydratase, class I: CYR75_12680; fumarate hydratase, class II: fumC (CYR75_08955).
10. (S)-Malate <=> Oxaloacetate. (S)-Malate + NAD+ <=> Oxaloacetate + NADH + H+ (R00342, EC 1.1.1.37). Catalysed by malate dehydrogenase: mdh (CYR75_02965).

[Methylcitrate cycle (module M00982, complete in this genome)]
1. Oxaloacetate + Propanoyl-CoA <=> 2-Methylcitrate. 2-Methylcitrate + CoA <=> Propanoyl-CoA + Oxaloacetate + H2O (R00931, EC 2.3.3.5). Catalysed by 2-methylcitrate synthase: CYR75_00755.
2. 2-Methylcitrate => 2-Methyl-trans-aconitate. Reaction R11263. No gene is listed for this step.
3. 2-Methyl-trans-aconitate => (Z)-But-2-ene-1,2,3-tricarboxylate. Reaction R11264. No gene is listed for this step.
Alternative to steps 2-3: 2-Methylcitrate => (Z)-But-2-ene-1,2,3-tricarboxylate. 2-Methylcitrate <=> (Z)-But-2-ene-1,2,3-tricarboxylate + H2O (R04424, EC 4.2.1.79). Catalysed by 2-methylcitrate dehydratase: CYR75_00750.
4. (Z)-But-2-ene-1,2,3-tricarboxylate <=> (2S,3R)-3-Hydroxybutane-1,2,3-tricarboxylate. (2S,3R)-3-Hydroxybutane-1,2,3-tricarboxylate <=> (Z)-But-2-ene-1,2,3-tricarboxylate + H2O (R04425, EC 4.2.1.99). Catalysed by aconitate hydratase A / 2-methylisocitrate dehydratase: acnA.
5. (2S,3R)-3-Hydroxybutane-1,2,3-tricarboxylate <=> Succinate. (2S,3R)-3-Hydroxybutane-1,2,3-tricarboxylate <=> Pyruvate + Succinate (R00409, EC 4.1.3.30). Catalysed by isocitrate/methylisocitrate lyase: CYR75_00725; methylisocitrate lyase: prpB (CYR75_00760).
6. Succinate <=> Fumarate. Reaction R02164 (CYR75_02995, CYR75_03010, sdhC, CYR75_02990), as in step 8 of module M00009.
7. Fumarate <=> (S)-Malate. Reaction R01082 (CYR75_12680, fumC), as in step 9 of module M00009.
8. (S)-Malate <=> Oxaloacetate. Reaction R00342 (mdh), as in step 10 of module M00009.

[Glyoxylate cycle (module M00012, complete in this genome)]
1. Acetyl-CoA + Oxaloacetate <=> Citrate. Reaction R00351 (gltA, CYR75_00755), as in step 1 of module M00009.
2. Citrate => cis-Aconitate. Reaction R01325 (acnA), as in step 2 of module M00009.
3. cis-Aconitate => Isocitrate. Reaction R01900 (acnA), as in step 2 of module M00009.
4. Isocitrate => Glyoxylate. Isocitrate <=> Succinate + Glyoxylate (R00479, EC 4.1.3.1). Catalysed by isocitrate/methylisocitrate lyase: CYR75_00725.
5. Acetyl-CoA + Glyoxylate <=> (S)-Malate. (S)-Malate + CoA <=> Acetyl-CoA + H2O + Glyoxylate (R00472, EC 2.3.3.9). Catalysed by malate synthase: CYR75_10220.
6. (S)-Malate <=> Oxaloacetate. Reaction R00342 (mdh), as in step 10 of module M00009.

[Entner-Doudoroff pathway, glucose-6P => glyceraldehyde-3P + pyruvate (module M00008, complete in this genome)]
1. beta-D-Glucose 6-phosphate => D-Glucono-1,5-lactone 6-phosphate. Reaction R02736 (zwf), as in step 1 of module M00004.
2. D-Glucono-1,5-lactone 6-phosphate => 6-Phospho-D-gluconate. Reaction R02035 (pgl), as in step 2 of module M00004.
3. 6-Phospho-D-gluconate => 2-Dehydro-3-deoxy-6-phospho-D-gluconate. 6-Phospho-D-gluconate <=> 2-Dehydro-3-deoxy-6-phospho-D-gluconate + H2O (R02036, EC 4.2.1.12). Catalysed by phosphogluconate dehydratase: CYR75_02870.
4. 2-Dehydro-3-deoxy-6-phospho-D-gluconate <=> D-Glyceraldehyde 3-phosphate + Pyruvate (R05605, EC 4.1.2.14). Catalysed by 2-dehydro-3-deoxyphosphogluconate aldolase / (4S)-4-hydroxy-2-oxoglutarate aldolase: CYR75_02905.

[Glycine cleavage system (module M00621, complete in this genome)]
1. Glycine + Lipoylprotein <=> [Protein]-S8-aminomethyldihydrolipoyllysine + CO2 (R03425, EC 1.4.4.2). Catalysed by glycine cleavage system P protein (glycine dehydrogenase): gcvP (CYR75_11410).
2. [Protein]-S8-aminomethyldihydrolipoyllysine + Tetrahydrofolate <=> Dihydrolipoylprotein + 5,10-Methylenetetrahydrofolate + Ammonia (R04125, EC 2.1.2.10). Catalysed by glycine cleavage system T protein (aminomethyltransferase): gcvT (CYR75_11420).
3. Dihydrolipoylprotein => Lipoylprotein. Dihydrolipoylprotein + NAD+ <=> Lipoylprotein + NADH + H+ (R03815, EC 1.8.1.4). Catalysed by dihydrolipoyl dehydrogenase: lpdA, CYR75_13580.
4. From the substrate of step 2: Glycine + Tetrahydrofolate => Ammonia + 5,10-Methylenetetrahydrofolate. Glycine + Tetrahydrofolate + NAD+ <=> 5,10-Methylenetetrahydrofolate + Ammonia + CO2 + NADH + H+ (R01221, EC 1.4.1.27). Catalysed by glycine cleavage system P protein (glycine dehydrogenase): gcvP; dihydrolipoyl dehydrogenase: lpdA, CYR75_13580; glycine cleavage system T protein (aminomethyltransferase): gcvT; glycine cleavage system H protein: gcvH (CYR75_11415).

[Serine biosynthesis, glycerate-3P => serine (module M00020, complete in this genome)]
1. 3-Phospho-D-glycerate => 3-Phosphonooxypyruvate. 3-Phospho-D-glycerate + NAD+ <=> 3-Phosphonooxypyruvate + NADH + H+ (R01513, EC 1.1.1.95). Catalysed by D-3-phosphoglycerate dehydrogenase / 2-oxoglutarate reductase: CYR75_01340.
2. 3-Phosphonooxypyruvate => O-Phospho-L-serine. O-Phospho-L-serine + 2-Oxoglutarate <=> 3-Phosphonooxypyruvate + L-Glutamate (R04173, EC 2.6.1.52). Catalysed by phosphoserine aminotransferase: CYR75_01345.
3. O-Phospho-L-serine => L-Serine. O-Phospho-L-serine + H2O <=> L-Serine + Orthophosphate (R00582, EC 3.1.3.3). Catalysed by phosphoserine phosphatase: serB (CYR75_13840).

[Cysteine biosynthesis, serine => cysteine (module M00021, complete in this genome)]
1. L-Serine => O-Acetyl-L-serine. L-Serine + Acetyl-CoA <=> O-Acetyl-L-serine + CoA (R00586, EC 2.3.1.30). Catalysed by serine O-acetyltransferase: cysE (CYR75_03645).
2. O-Acetyl-L-serine + Hydrogen sulfide => L-Cysteine. O-Acetyl-L-serine + Hydrogen sulfide <=> L-Cysteine + Acetate (R00897, EC 2.5.1.47). Catalysed by cysteine synthase: CYR75_06460, CYR75_15810.

[Phosphate acetyltransferase-acetate kinase pathway, acetyl-CoA => acetate (module M00579, complete in this genome)]
1. Acetyl-CoA <=> Acetyl phosphate. Acetyl-CoA + Orthophosphate <=> CoA + Acetyl phosphate (R00230, EC 2.3.1.8). Catalysed by phosphate acetyltransferase: CYR75_12870, pta (CYR75_15475).
2. Acetyl phosphate <=> Acetate. ATP + Acetate <=> ADP + Acetyl phosphate (R00315, EC 2.7.2.1). Catalysed by acetate kinase: CYR75_11200.

[CAM (Crassulacean acid metabolism), light (module M00169, complete in this genome)]
1. (S)-Malate <=> Pyruvate + CO2. (S)-Malate + NADP+ <=> Pyruvate + CO2 + NADPH + H+ (R00216, EC 1.1.1.40). Catalysed by malate dehydrogenase (oxaloacetate-decarboxylating)(NADP+): CYR75_05010, CYR75_07555.
2. Pyruvate => Phosphoenolpyruvate. ATP + Pyruvate + Orthophosphate <=> AMP + Phosphoenolpyruvate + Diphosphate (R00206, EC 2.7.9.1). Catalysed by pyruvate, orthophosphate dikinase: CYR75_02735.

[Reductive pentose phosphate cycle (Calvin cycle) (module M00165, partly present)]
1. CO2 + D-Ribulose 1,5-bisphosphate => 3-Phospho-D-glycerate. Reaction R00024. No gene is listed for this step.
2. 3-Phospho-D-glycerate <=> 3-Phospho-D-glyceroyl phosphate. Reaction R01512 (pgk), as in step 7 of module M00001.
3. 3-Phospho-D-glyceroyl phosphate <=> D-Glyceraldehyde 3-phosphate. Reaction R01061 (gap), as in step 6 of module M00001.
4. D-Glyceraldehyde 3-phosphate <=> Glycerone phosphate. Reaction R01015 (CYR75_05725), as in step 5 of module M00001.
5. D-Glyceraldehyde 3-phosphate + Glycerone phosphate <=> D-Fructose 1,6-bisphosphate. Reaction R01068 (CYR75_05190, CYR75_03175), as in step 4 of module M00001.
6. D-Fructose 1,6-bisphosphate => D-Fructose 6-phosphate. D-Fructose 1,6-bisphosphate + H2O <=> D-Fructose 6-phosphate + Orthophosphate (R00762, EC 3.1.3.11). Catalysed by fructose-1,6-bisphosphatase II / sedoheptulose-1,7-bisphosphatase: glpX (CYR75_05380).
7. D-Fructose 6-phosphate + D-Glyceraldehyde 3-phosphate <=> D-Erythrose 4-phosphate + D-Xylulose 5-phosphate. Reaction R01067 (tkt), as in step 8 of module M00004.
8. D-Erythrose 4-phosphate + Glycerone phosphate => Sedoheptulose 1,7-bisphosphate. Sedoheptulose 1,7-bisphosphate <=> Glycerone phosphate + D-Erythrose 4-phosphate (R01829, EC 4.1.2.13). Catalysed by fructose-bisphosphate aldolase, class II: CYR75_05190; fructose-bisphosphate aldolase, class I: CYR75_03175.
9. From the product of step 7: D-Erythrose 4-phosphate + D-Fructose 6-phosphate <=> Sedoheptulose 7-phosphate + D-Glyceraldehyde 3-phosphate. Reaction R08575 (fsa), as in step 7 of module M00004.
10. From the product of step 8: Sedoheptulose 1,7-bisphosphate => Sedoheptulose 7-phosphate. Sedoheptulose 1,7-bisphosphate + H2O <=> Sedoheptulose 7-phosphate + Orthophosphate (R01845, EC 3.1.3.11, 3.1.3.37). Catalysed by fructose-1,6-bisphosphatase II / sedoheptulose-1,7-bisphosphatase: glpX.
11. Sedoheptulose 7-phosphate + D-Glyceraldehyde 3-phosphate <=> D-Ribose 5-phosphate + D-Xylulose 5-phosphate. Reaction R01641 (tkt), as in step 6 of module M00004.
12. D-Ribose 5-phosphate <=> D-Ribulose 5-phosphate. Reaction R01056 (CYR75_06810), as in step 5 of module M00004.
13. From the product of step 11: D-Xylulose 5-phosphate <=> D-Ribulose 5-phosphate. Reaction R01529 (CYR75_09905), as in step 4 of module M00004.
14. D-Ribulose 5-phosphate => D-Ribulose 1,5-bisphosphate. Reaction R01523. No gene is listed for this step.

[Photorespiration (module M00532, partly present)]
1. D-Ribulose 1,5-bisphosphate => 2-Phosphoglycolate + 3-Phospho-D-glycerate. Reaction R03140. No gene is listed for this step.
2. 2-Phosphoglycolate => Glycolate. Reaction R01334. No gene is listed for this step.
3. Glycolate + Oxygen => Glyoxylate + Hydrogen peroxide. Reaction R00475. No gene is listed for this step.
4. Hydrogen peroxide => Oxygen. 2 Hydrogen peroxide <=> Oxygen + 2 H2O (R00009, EC 1.11.1.6). Catalysed by catalase: CYR75_09295.
5. From the product of step 3: Glyoxylate + L-Glutamate => 2-Oxoglutarate + Glycine. Glycine + 2-Oxoglutarate <=> Glyoxylate + L-Glutamate (R00372, EC 2.6.1.44). Catalysed by alanine-glyoxylate transaminase / serine-glyoxylate transaminase / serine-pyruvate transaminase: CYR75_05580.
Alternative to step 5: Glyoxylate => Glycine. L-Alanine + Glyoxylate <=> Pyruvate + Glycine (R00369, EC 2.6.1.44). Catalysed by alanine-glyoxylate transaminase / serine-glyoxylate transaminase / serine-pyruvate transaminase: CYR75_05580.
6. Glycine => L-Serine. 5,10-Methylenetetrahydrofolate + Glycine + H2O <=> Tetrahydrofolate + L-Serine (R00945, EC 2.1.2.1). Catalysed by glycine hydroxymethyltransferase: glyA (CYR75_06995).
7. L-Serine + Glyoxylate <=> Hydroxypyruvate + Glycine (R00588, EC 2.6.1.45). Catalysed by alanine-glyoxylate transaminase / serine-glyoxylate transaminase / serine-pyruvate transaminase: CYR75_05580.
8. Hydroxypyruvate => D-Glycerate. Reaction R01388 or R01392. No gene is listed for this step.
9. D-Glycerate => 3-Phospho-D-glycerate. Reaction R01514. No gene is listed for this step.
10. From the product of step 7: Glycine => Ammonia. Reaction R01221 (gcvP, lpdA, CYR75_13580, gcvT, gcvH), as in step 4 of module M00621.

[Further reactions]
Acetyl-CoA => Malonyl-CoA. ATP + Acetyl-CoA + HCO3- <=> ADP + Orthophosphate + Malonyl-CoA (R00742, EC 6.4.1.2). Catalysed by acetyl-CoA carboxylase, biotin carboxylase subunit: accC (CYR75_00970); acetyl-CoA carboxylase carboxyl transferase subunit alpha: CYR75_09850; acetyl-CoA carboxylase carboxyl transferase subunit beta: CYR75_08580; acetyl-CoA carboxylase biotin carboxyl carrier protein: accB (CYR75_00975); acetyl-CoA/propionyl-CoA/long-chain acyl-CoA carboxylase, biotin carboxylase, biotin carboxyl carrier protein: CYR75_12465.
3-Hydroxypropionyl-CoA => Propenoyl-CoA. 3-Hydroxypropionyl-CoA <=> Propenoyl-CoA + H2O (R03045, EC 4.2.1.17). Catalysed by 3-hydroxyacyl-CoA dehydrogenase / enoyl-CoA hydratase / 3-hydroxybutyryl-CoA epimerase: CYR75_03300.
Propanoyl-CoA => (S)-Methylmalonyl-CoA. ATP + Propanoyl-CoA + HCO3- <=> ADP + Orthophosphate + (S)-Methylmalonyl-CoA (R01859, EC 6.4.1.3). Catalysed by acetyl-CoA/propionyl-CoA/long-chain acyl-CoA carboxylase, biotin carboxylase, biotin carboxyl carrier protein: CYR75_12465.
3-Methylfumaryl-CoA => (3S)-Citramalyl-CoA. 3-Methylfumaryl-CoA + H2O <=> (3S)-Citramalyl-CoA (R09282, EC 4.2.1.153). Catalysed by 3-methylfumaryl-CoA hydratase: CYR75_12710.
Crotonoyl-CoA <=> (S)-3-Hydroxybutanoyl-CoA. (S)-3-Hydroxybutanoyl-CoA <=> Crotonoyl-CoA + H2O (R03026, EC 4.2.1.150, 4.2.1.17). Catalysed by short-chain-enoyl-CoA hydratase: CYR75_12070; 3-hydroxyacyl-CoA dehydrogenase / enoyl-CoA hydratase / 3-hydroxybutyryl-CoA epimerase: CYR75_03300.
(S)-3-Hydroxybutanoyl-CoA <=> Acetoacetyl-CoA. (S)-3-Hydroxybutanoyl-CoA + NAD+ <=> Acetoacetyl-CoA + NADH + H+ (R01975, EC 1.1.1.35). Catalysed by 3-hydroxyacyl-CoA dehydrogenase / enoyl-CoA hydratase / 3-hydroxybutyryl-CoA epimerase: CYR75_03300; 3-hydroxyacyl-CoA dehydrogenase: CYR75_10955, CYR75_13510, CYR75_15655.
Acetoacetyl-CoA <=> Acetyl-CoA. 2 Acetyl-CoA <=> CoA + Acetoacetyl-CoA (R00238, EC 2.3.1.9). Catalysed by acetyl-CoA C-acetyltransferase: CYR75_01560, CYR75_02865, CYR75_03305, CYR75_11385, CYR75_11720, CYR75_13505, CYR75_15660.
Acetoacetyl-CoA <=> (R)-3-Hydroxybutanoyl-CoA. (R)-3-Hydroxybutanoyl-CoA + NADP+ <=> Acetoacetyl-CoA + NADPH + H+ (R01977, EC 1.1.1.36). Catalysed by acetoacetyl-CoA reductase: CYR75_01555.
Pyruvate => Oxaloacetate. ATP + Pyruvate + HCO3- <=> ADP + Orthophosphate + Oxaloacetate (R00344, EC 6.4.1.1). Catalysed by pyruvate carboxylase: CYR75_07610.
D-Glycerate => 2-Phospho-D-glycerate. D-Glycerate + ATP <=> 2-Phospho-D-glycerate + ADP (R08572, EC 2.7.1.165). Catalysed by glycerate 2-kinase: CYR75_07570.
Acetate => Acetyl-CoA. ATP + Acetate + CoA <=> AMP + Diphosphate + Acetyl-CoA (R00235, EC 6.2.1.1). Catalysed by acetyl-CoA synthetase: acs (CYR75_05845), CYR75_07455.
10-Formyltetrahydrofolate => 5,10-Methenyltetrahydrofolate. 5,10-Methenyltetrahydrofolate + H2O <=> 10-Formyltetrahydrofolate + H+ (R01655, EC 3.5.4.9). Catalysed by methylenetetrahydrofolate dehydrogenase (NADP+) / methenyltetrahydrofolate cyclohydrolase: CYR75_12165.
5,10-Methenyltetrahydrofolate => 5,10-Methylenetetrahydrofolate. 5,10-Methylenetetrahydrofolate + NADP+ <=> 5,10-Methenyltetrahydrofolate + NADPH (R01220, EC 1.5.1.5). Catalysed by methylenetetrahydrofolate dehydrogenase (NADP+) / methenyltetrahydrofolate cyclohydrolase: CYR75_12165.
5,10-Methylenetetrahydrofolate => 5-Methyltetrahydrofolate. 5-Methyltetrahydrofolate + NAD+ <=> 5,10-Methylenetetrahydrofolate + NADH + H+ (R07168, EC 1.5.1.54). Catalysed by methylenetetrahydrofolate reductase (NADH): metF (CYR75_12225).
3-Oxopropanoate => Acetyl-CoA. 3-Oxopropanoate + CoA + NAD+ <=> Acetyl-CoA + CO2 + NADH + H+ (R00705, EC 1.2.1.18, 1.2.1.27). Catalysed by malonate-semialdehyde dehydrogenase (acetylating) / methylmalonate-semialdehyde dehydrogenase: mmsA (CYR75_09035).
3-Oxopropanoate => Acetyl-CoA. 3-Oxopropanoate + CoA + NADP+ <=> Acetyl-CoA + CO2 + NADPH + H+ (R00706, EC 1.2.1.18). Catalysed by malonate-semialdehyde dehydrogenase (acetylating) / methylmalonate-semialdehyde dehydrogenase: mmsA.
Oxaloacetate => Phosphoenolpyruvate. ATP + Oxaloacetate <=> ADP + Phosphoenolpyruvate + CO2 (R00341, EC 4.1.1.49). Catalysed by phosphoenolpyruvate carboxykinase (ATP): CYR75_09180.
D-Ribose 5-phosphate <=> 5-Phospho-alpha-D-ribose 1-diphosphate. ATP + D-Ribose 5-phosphate <=> AMP + 5-Phospho-alpha-D-ribose 1-diphosphate (R01049, EC 2.7.6.1). Catalysed by ribose-phosphate pyrophosphokinase: CYR75_02310.
2-Oxoglutarate <=> L-Glutamate. L-Glutamate + NADP+ + H2O <=> 2-Oxoglutarate + Ammonia + NADPH + H+ (R00248, EC 1.4.1.3). Catalysed by glutamate dehydrogenase (NAD(P)+): CYR75_09640.
Pyruvate => Acetyl-CoA. Pyruvate + CoA + NAD+ <=> Acetyl-CoA + CO2 + NADH + H+ (R00209, EC 1.2.1.104). Catalysed by pyruvate dehydrogenase E1 component subunit alpha: pdhA (CYR75_07675); pyruvate dehydrogenase E1 component subunit beta: CYR75_07680; dihydrolipoyl dehydrogenase: lpdA, CYR75_13580; pyruvate dehydrogenase E2 component (dihydrolipoyllysine-residue acetyltransferase): CYR75_07685.
(S)-3-Hydroxybutanoyl-CoA <=> Acetoacetyl-CoA. (S)-3-Hydroxybutanoyl-CoA + NADP+ <=> Acetoacetyl-CoA + NADPH + H+ (R01976, EC 1.1.1.157). Catalysed by 3-hydroxybutyryl-CoA dehydrogenase: CYR75_09150.
2-Oxoglutarate => Succinyl-CoA. 2-Oxoglutarate + CoA + NAD+ <=> Succinyl-CoA + CO2 + NADH + H+ (R08549, EC 1.2.1.105). Catalysed by 2-oxoglutarate dehydrogenase E1 component: sucA; dihydrolipoyl dehydrogenase: lpdA, CYR75_13580; 2-oxoglutarate dehydrogenase E2 component (dihydrolipoamide succinyltransferase): CYR75_02935.
alpha-D-Glucose 6-phosphate <=> beta-D-Fructose 6-phosphate (R02740, EC 5.3.1.9). Catalysed by glucose-6-phosphate isomerase: CYR75_02895.
L-Serine => Ammonia + Pyruvate. L-Serine <=> Pyruvate + Ammonia (R00220, EC 4.3.1.17, 4.3.1.19). Catalysed by L-serine dehydratase: CYR75_11020; threonine dehydratase: CYR75_11390.
Formate => CO2. Formate + NAD+ <=> H+ + CO2 + NADH (R00519, EC 1.17.1.9). Catalysed by formate dehydrogenase major subunit: fdnG (CYR75_06325), CYR75_13115; formate dehydrogenase iron-sulfur subunit: fdxH (CYR75_06320), CYR75_13120; formate dehydrogenase subunit delta: CYR75_13110; formate dehydrogenase subunit gamma: CYR75_06315, CYR75_13125.
D-Gluconic acid => 6-Phospho-D-gluconate. ATP + D-Gluconic acid <=> ADP + 6-Phospho-D-gluconate (R01737, EC 2.7.1.12). Catalysed by gluconokinase: CYR75_12485.
Formaldehyde => Formate. S-Formylglutathione + H2O <=> Formate + Glutathione (R00527, EC 3.1.2.12). Catalysed by S-formylglutathione hydrolase: fghA (CYR75_07575).
Formaldehyde => Formate. S-(Hydroxymethyl)glutathione + NAD+ <=> S-Formylglutathione + NADH + H+ (R06983, EC 1.1.1.284). Catalysed by S-(hydroxymethyl)glutathione dehydrogenase / alcohol dehydrogenase: CYR75_07585.

[Modules complete in this genome]
Serine biosynthesis, glycerate-3P => serine (M00020)
Cysteine biosynthesis, serine => cysteine (M00021)
Citrate cycle, first carbon oxidation, oxaloacetate => 2-oxoglutarate (M00010)
Citrate cycle, second carbon oxidation, 2-oxoglutarate => oxaloacetate (M00011)
Glyoxylate cycle (M00012)
Glycolysis, core module involving three-carbon compounds (M00002)
Pentose phosphate pathway (Pentose phosphate cycle) (M00004)
PRPP biosynthesis, ribose-5P => PRPP (M00005)
Pentose phosphate pathway, oxidative phase, glucose-6P => ribulose-5P (M00006)
Glycolysis (Embden-Meyerhof pathway), glucose => pyruvate (M00001)
Pentose phosphate pathway, non-oxidative phase, fructose-6P => ribose-5P (M00007)
Entner-Doudoroff pathway, glucose-6P => glyceraldehyde-3P + pyruvate (M00008)
Citrate cycle (TCA cycle, Krebs cycle) (M00009)
Glycine cleavage system (M00621)
Phosphate acetyltransferase-acetate kinase pathway, acetyl-CoA => acetate (M00579)
Pyruvate oxidation, pyruvate => acetyl-CoA (M00307)
CAM (Crassulacean acid metabolism), light (M00169)
Methylcitrate cycle (M00982)
